One subsystem of Lactobacillus paracasei subsp. paracasei Lpp22 (Tjmoutinho/Lactobacillus), a genome-scale metabolic model of Lacticaseibacillus paracasei subsp. paracasei Lpp22: 3 reactions and 2 genes.
The model file names no subsystems; reactions are grouped by the subsystem or pathway that their identifiers have in BiGG, VMH, KEGG or MetaCyc, so a group may be only a fragment of its pathway.

reaction | equation | compartment | EC | gene rule | PMID
rxn03366 | H2O + NADP + 5-(2'-Formylethyl)-4,6-dihydroxypicolinate ⇌ NADPH + 2 H+ + 5-(2'-Carboxyethyl)-4,6-dihydroxypicolinate | cytosol | 1.2.1.- | 1256221_._3_._peg_._2746 | -
rxn03365 | H2O + NAD + 5-(2'-Formylethyl)-4,6-dihydroxypicolinate ⇌ NADH + 2 H+ + 5-(2'-Carboxyethyl)-4,6-dihydroxypicolinate | cytosol | 1.2.1.- | 1256221_._3_._peg_._2746 | -
2-oxoadipate dehydrogenase complex | NAD + CoA + H+ + 2-Oxoadipate ⇌ NADH + CO2 + Glutaryl-CoA | cytosol | 1.2.4.2, 1.8.1.4, 2.3.1.61 | 1256221_._3_._peg_._1279 | -

Subsystem: Tryptophan metabolism